One subsystem of 1249652.3 (emmamglass/PATHGENN), a genome-scale metabolic model of Ehrlichia chaffeensis str. Jax: 4 reactions and 2 genes.
The model file names no subsystems; reactions are grouped by the subsystem or pathway that their identifiers have in BiGG, VMH, KEGG or MetaCyc, so a group may be only a fragment of its pathway.
Identifiers like bph:Bphy_4909 are KEGG genes, often of other species, which seem to stand in for this genome's matching genes.

- CDP-4-dehydro-3,6-dideoxy-D-glucose + H2O + NAD <=> CDP-4-dehydro-6-deoxy-D-glucose + NADH + H+ in the cytosol. CDP-4-dehydro-3,6-dideoxy-D-glucose:NAD+ 3-oxydoreductase (EC 1.17.1.1), encoded by bph:Bphy_4909.
- H2O + NADP + CDP-4-dehydro-3,6-dideoxy-D-glucose <=> NADPH + H+ + CDP-4-dehydro-6-deoxy-D-glucose in the cytosol. CDP-4-dehydro-3,6-dideoxy-D-glucose:NADP+ 3-oxydoreductase (EC 1.17.1.1), encoded by bph:Bphy_4909.
- D-Glucosamine1-phosphate + Acetyl-CoA => CoA + H+ + N-Acetyl-D-glucosamine1-phosphate in the cytosol. Glucosamine-1-Phosphate N-Acetyltransferase (EC 2.3.1.157), encoded by cle:Clole_1100.
- N-Acetyl-D-glucosamine1-phosphate + UTP <=> UDP-N-acetylglucosamine + PPi in the cytosol. Udp-N-Acetylglucosamine Diphosphorylase (EC 2.7.7.23), encoded by cle:Clole_1100.

Subsystem: Amino sugar and nucleotide sugar metabolism